One subsystem of 169292.0 (lanl/friendlyNets), a genome-scale metabolic model of Corynebacterium aurimucosum: 3 reactions.
The model file names no subsystems; reactions are grouped by the subsystem or pathway that their identifiers have in BiGG, VMH, KEGG or MetaCyc, so a group may be only a fragment of its pathway.

1. rxn45899_c0
   L-Threonine -> 2-Aminobut-2-enoate + H2O  (cytosol)

2. rxn47659_c0
   2-Aminobut-2-enoate -> 2-iminiobutanoate  (cytosol)

3. rxn43798_c0, EC 3.5.99.10
   H2O + 2-iminiobutanoate -> NH3 + 2-Oxobutyrate  (cytosol)

Subsystem: superpathway of branched chain amino acid biosynthesis